Lysine biosynthesis in Dorea longicatena
Subsystem of 88431.0 (lanl/friendlyNets), a genome-scale metabolic model of Dorea longicatena. It holds 14 reactions and 10 genes.
The model file names no subsystems; reactions are grouped by the subsystem or pathway that their identifiers have in BiGG, VMH, KEGG or MetaCyc, so a group may be only a fragment of its pathway.

reaction | equation | compartment | EC | gene rule | PMID
L-aspartate-4-semialdehyde hydro-lyase [adding pyruvate and cyclizing; (2S,4S)-4-hydroxy-2,3,4,5-tetrahydrodipicolinate-forming] | Pyruvate + L-Aspartate4-semialdehyde <=> (2S,4S)-4-Hydroxy-2,3,4,5-tetrahydrodipicolinate + H2O + H+ | cytosol | 4.3.3.7 | WP_117597135.1 | -
2,3,4,5-tetrahydrodipicolinate:NADP+ 4-oxidoreductase | H2O + NADP + tetrahydrodipicolinate <=> NADPH + H+ + (2S,4S)-4-Hydroxy-2,3,4,5-tetrahydrodipicolinate | cytosol | - | WP_055281420.1 or WP_117598231.1 | -
2,3,4,5-tetrahydrodipicolinate:NAD+ 4-oxidoreductase | H2O + NAD + tetrahydrodipicolinate <=> NADH + H+ + (2S,4S)-4-Hydroxy-2,3,4,5-tetrahydrodipicolinate | cytosol | 1.17.1.8 | WP_055281420.1 or WP_117598231.1 | -
LL-2,6-Diaminoheptanedioate 2-epimerase | LL-2,6-Diaminopimelate <=> meso-2,6-Diaminopimelate | cytosol | 5.1.1.7 | WP_028086310.1 or WP_028086897.1 | -
UDP-N-acetylmuramoyl-L-alanyl-D-glutamate:(L)-meso-2,6-diaminoheptanedioate gamma-ligase (ADP-forming) | UDP-N-acetylmuramoyl-L-alanyl-D-glutamate + ATP + meso-2,6-Diaminopimelate => UDP-N-acetylmuramoyl-L-alanyl-D-gamma-glutamyl-meso-2-6-diaminopimelate + ADP + Phosphate + H+ | cytosol | 6.3.2.13 | WP_028087167.1 | -
UDP-N-acetylmuramoyl-L-alanyl-D-glutamyl-meso-2,6-diaminoheptanedioate:D-alanyl-D-alanine ligase(ADP-forming) | ATP + Ala-Ala + UDP-N-acetylmuramoyl-L-alanyl-D-gamma-glutamyl-meso-2-6-diaminopimelate => ADP + Phosphate + H+ + UDP-N-acetylmuramoyl-L-alanyl-D-glutamyl-6-carboxy-L-lysyl-D-alanyl- D-alanine | cytosol | 6.3.2.10, 6.3.2.15 | WP_117598591.1 | -
meso-2,6-diaminoheptanedioate:NADP+ oxidoreductase (deaminating) | H2O + NADP + meso-2,6-Diaminopimelate <=> L-2-Amino-6-oxopimelate + NADPH + NH3 + H+ | cytosol | 1.4.1.16 | WP_253583978.1 | -
rxn03012 | L-2-Amino-6-oxopimelate => H2O + H+ + tetrahydrodipicolinate | cytosol | 3.5.99.- | - | -
2,3,4,5-Tetrahydrodipicolinate:NADP+ oxidoreductase | NADP + tetrahydrodipicolinate <=> NADPH + H+ + Dihydrodipicolinate | cytosol | 1.3.1.26 | WP_055281420.1 or WP_117598231.1 | -
Acetyl-CoA:L-2,3,4,5-tetrahydrodipicolinate N2-acetyltransferase | H2O + Acetyl-CoA + tetrahydrodipicolinate => CoA + L-2-Acetamido-6-oxopimelate | cytosol | 2.3.1.89 | - | -
Acetyl-L,L-diaminopimelate aminotransferase | L-2-Acetamido-6-oxopimelate + L-Glutamate => N-acetyl-LL-2,6-diaminopimelate + 2-Oxoglutarate | cytosol | 2.6.1.- | - | -
LL-2,6-diaminoheptanedioate:2-oxoglutarate aminotransferase | 2-Oxoglutarate + LL-2,6-Diaminopimelate => tetrahydrodipicolinate + H2O + L-Glutamate + H+ | cytosol | 2.6.1.83 | WP_055284415.1 | -
N6-Acetyl-LL-2,6-diaminoheptanedioate amidohydrolase | H2O + N-acetyl-LL-2,6-diaminopimelate => Acetate + LL-2,6-Diaminopimelate | cytosol | 3.5.1.47 | - | -
meso-2,6-diaminoheptanedioate carboxy-lyase (L-lysine-forming) | H+ + meso-2,6-Diaminopimelate => CO2 + L-Lysine | cytosol | 4.1.1.20 | WP_118224938.1 | -

Genes: WP_028086310.1, WP_028086897.1, WP_028087167.1, WP_253583978.1, WP_118224938.1, WP_055284415.1, WP_117598591.1, WP_055281420.1, WP_117598231.1, WP_117597135.1